No description (dengxiao01/model_contorl): One carbon pool by folate
Organism: Haemophilus influenzae Rd KW20
4 reactions and 3 genes.
The model file names no subsystems; reactions are grouped by the subsystem or pathway that their identifiers have in BiGG, VMH, KEGG or MetaCyc, so a group may be only a fragment of its pathway.

reaction | equation | compartment | EC | gene rule | PMID
mnxr145716 | NADH + (6R)-5,10-methylene-5,6,7,8-tetrahydrofolate + H(+) <-> (6S)-5-methyl-5,6,7,8-tetrahydrofolate + NAD(+) | generic compartment 1 | 1.5.1.20, 1.5.1.54 | metF;HI_1444 | -
mnxr145718 | (6R)-5,10-methylene-5,6,7,8-tetrahydrofolate + H(+) + NADPH <-> (6S)-5-methyl-5,6,7,8-tetrahydrofolate + NADP(+) | generic compartment 1 | 1.5.1.20, 1.5.1.53 | metF;HI_1444 | -
mnxr153621 | 5-formyltetrahydrofolate + ATP <-> ADP + 5,10-methenyltetrahydrofolate + phosphate | generic compartment 1 | 6.3.3.2 | HI_0858 | -
mnxr165700 | N(2)-formyl-N(1)-(5-phospho-beta-D-ribosyl)glycinamide + (6S)-5,6,7,8-tetrahydrofolate + H(+) <-> (6S)-10-formyltetrahydrofolate + N(1)-(5-phospho-beta-D-ribosyl)glycinamide | generic compartment 1 | 2.1.2.2 | purN;HI_1428 | -